One subsystem of BF_BR (itsamit/BovineGut), a genome-scale metabolic model of an organism or community that the file does not name: 8 reactions and 5 genes.
The model file names no subsystems; reactions are grouped by the subsystem or pathway that their identifiers have in BiGG, VMH, KEGG or MetaCyc, so a group may be only a fragment of its pathway.

reaction | equation | compartment | EC | gene rule | PMID
L-Isoleucine:2-oxoglutarate aminotransferase | L-Isoleucine + 2-Oxoglutarate <-> 3MOP + L-Glutamate | c0br | 2.6.1.42 | fig|6666666.1104739.peg.220 | -
L-Valine:2-oxoglutarate aminotransferase | 2-Oxoglutarate + L-Valine <-> L-Glutamate + 3-Methyl-2-oxobutanoate | c0br | 2.6.1.42, 2.6.1.6 | fig|6666666.1104739.peg.220 | -
L-Leucine:2-oxoglutarate aminotransferase | 2-Oxoglutarate + L-Leucine <-> L-Glutamate + 4MOP | c0br | 2.6.1.42, 2.6.1.6, 2.6.1.67 | fig|6666666.1104739.peg.220 | -
Methylmalonyl CoA epimerase | L-methylmalonyl-CoA <-> D-methylmalonyl-CoA | c0br | 5.1.99.1 | fig|6666666.1104739.peg.1372 | -
L-Isoleucine:2-oxoglutarate aminotransferase | L-Isoleucine + 2-Oxoglutarate <-> 3MOP + L-Glutamate | c0bf | 2.6.1.42 | fig|6666666.1032887.peg.2238 | -
L-Valine:2-oxoglutarate aminotransferase | 2-Oxoglutarate + L-Valine <-> L-Glutamate + 3-Methyl-2-oxobutanoate | c0bf | 2.6.1.42, 2.6.1.6 | fig|6666666.1032887.peg.2238 | -
L-Leucine:2-oxoglutarate aminotransferase | 2-Oxoglutarate + L-Leucine <-> L-Glutamate + 4MOP | c0bf | 2.6.1.42, 2.6.1.6, 2.6.1.67 | fig|6666666.1032887.peg.2238 | -
acetyl CoA propanoyl CoA 2 C acetyltransferase | Acetyl-CoA + Propionyl-CoA <-> 2-Methylacetoacetyl-CoA + CoA | c0bf | 2.3.1.16, 2.3.1.9 | fig|6666666.1032887.peg.4103 or fig|6666666.1032887.peg.3546 | -

Subsystem: Valine, leucine and isoleucine degradation